Pathway: Purine metabolism - Streptomyces sp. 4F
KEGG pathway strf00230
Organism: Streptomyces sp. 4F (Prokaryotes > Bacteria > Actinomycetota > Streptomyces)
Projected from a reference pathway through KEGG orthologs, so not all of it need apply to this organism.
Class: Metabolism > Nucleotide metabolism

De novo purine biosynthesis, PRPP + glutamine => IMP (module M00048, complete in this genome):
(1) 5-Phospho-alpha-D-ribose 1-diphosphate + L-Glutamine => 5-Phosphoribosylamine. 5-Phosphoribosylamine + Diphosphate + L-Glutamate <=> L-Glutamine + 5-Phospho-alpha-D-ribose 1-diphosphate + H2O (R01072, EC 2.4.2.14). Catalysed by amidophosphoribosyltransferase: ASR50_17685.
(2) 5-Phosphoribosylamine => 5'-Phosphoribosylglycinamide. ATP + 5-Phosphoribosylamine + Glycine <=> ADP + Orthophosphate + 5'-Phosphoribosylglycinamide (R04144, EC 6.3.4.13). Catalysed by phosphoribosylamine---glycine ligase: ASR50_17590.
(3) 5'-Phosphoribosylglycinamide => 5'-Phosphoribosyl-N-formylglycinamide. 10-Formyltetrahydrofolate + 5'-Phosphoribosylglycinamide <=> Tetrahydrofolate + 5'-Phosphoribosyl-N-formylglycinamide (R04325, EC 2.1.2.2). Catalysed by phosphoribosylglycinamide formyltransferase 1: ASR50_22010.
(4) 5'-Phosphoribosyl-N-formylglycinamide => 2-(Formamido)-N1-(5'-phosphoribosyl)acetamidine. ATP + 5'-Phosphoribosyl-N-formylglycinamide + L-Glutamine + H2O <=> ADP + Orthophosphate + 2-(Formamido)-N1-(5'-phosphoribosyl)acetamidine + L-Glutamate (R04463, EC 6.3.5.3). Catalysed by phosphoribosylformylglycinamidine synthase subunit PurS: ASR50_17650; phosphoribosylformylglycinamidine synthase subunit PurQ / glutaminase: ASR50_17655; phosphoribosylformylglycinamidine synthase subunit PurL: ASR50_17660.
(5) 2-(Formamido)-N1-(5'-phosphoribosyl)acetamidine => Aminoimidazole ribotide. ATP + 2-(Formamido)-N1-(5'-phosphoribosyl)acetamidine <=> ADP + Orthophosphate + Aminoimidazole ribotide (R04208, EC 6.3.3.1). Catalysed by phosphoribosylformylglycinamidine cyclo-ligase: ASR50_17690.
(6) Aminoimidazole ribotide => 5-Carboxyamino-1-(5-phospho-D-ribosyl)imidazole. ATP + Aminoimidazole ribotide + HCO3- <=> ADP + Orthophosphate + 5-Carboxyamino-1-(5-phospho-D-ribosyl)imidazole (R07404, EC 6.3.4.18). Catalysed by 5-(carboxyamino)imidazole ribonucleotide synthase: ASR50_19985.
(7) 5-Carboxyamino-1-(5-phospho-D-ribosyl)imidazole <=> 1-(5-Phospho-D-ribosyl)-5-amino-4-imidazolecarboxylate (R07405, EC 5.4.99.18). Catalysed by 5-(carboxyamino)imidazole ribonucleotide mutase: ASR50_19990.
(8) 1-(5-Phospho-D-ribosyl)-5-amino-4-imidazolecarboxylate <=> 1-(5'-Phosphoribosyl)-5-amino-4-(N-succinocarboxamide)-imidazole. ATP + 1-(5-Phospho-D-ribosyl)-5-amino-4-imidazolecarboxylate + L-Aspartate <=> ADP + Orthophosphate + 1-(5'-Phosphoribosyl)-5-amino-4-(N-succinocarboxamide)-imidazole (R04591, EC 6.3.2.6). Catalysed by phosphoribosylaminoimidazole-succinocarboxamide synthase: ASR50_17605.
(9) 1-(5'-Phosphoribosyl)-5-amino-4-(N-succinocarboxamide)-imidazole <=> 1-(5'-Phosphoribosyl)-5-amino-4-imidazolecarboxamide. 1-(5'-Phosphoribosyl)-5-amino-4-(N-succinocarboxamide)-imidazole <=> Fumarate + 1-(5'-Phosphoribosyl)-5-amino-4-imidazolecarboxamide (R04559, EC 4.3.2.2). Catalysed by adenylosuccinate lyase: ASR50_06080.
(10) 1-(5'-Phosphoribosyl)-5-amino-4-imidazolecarboxamide => 1-(5'-Phosphoribosyl)-5-formamido-4-imidazolecarboxamide. 10-Formyltetrahydrofolate + 1-(5'-Phosphoribosyl)-5-amino-4-imidazolecarboxamide <=> Tetrahydrofolate + 1-(5'-Phosphoribosyl)-5-formamido-4-imidazolecarboxamide (R04560, EC 2.1.2.3). Catalysed by phosphoribosylaminoimidazolecarboxamide formyltransferase / IMP cyclohydrolase: purH (ASR50_22015).
(11) 1-(5'-Phosphoribosyl)-5-formamido-4-imidazolecarboxamide <=> IMP. IMP + H2O <=> 1-(5'-Phosphoribosyl)-5-formamido-4-imidazolecarboxamide (R01127, EC 3.5.4.10). Catalysed by phosphoribosylaminoimidazolecarboxamide formyltransferase / IMP cyclohydrolase: purH.

Purine degradation, xanthine => urea (module M00546, complete in this genome):
(1) Xanthine => Urate. Xanthine + NAD+ + H2O <=> Urate + NADH + H+ (R02103, EC 1.17.1.4). Catalysed by xanthine dehydrogenase YagR molybdenum-binding subunit: ASR50_32120; xanthine dehydrogenase YagS FAD-binding subunit: ASR50_32115; xanthine dehydrogenase YagT iron-sulfur-binding subunit: ASR50_32110.
(2) Urate => 5-Hydroxyisourate. Urate + Oxygen + H2O <=> 5-Hydroxyisourate + Hydrogen peroxide (R02106, EC 1.7.3.3). Catalysed by urate oxidase: ASR50_28400.
(3) 5-Hydroxyisourate => 5-Hydroxy-2-oxo-4-ureido-2,5-dihydro-1H-imidazole-5-carboxylate. 5-Hydroxyisourate + H2O <=> 5-Hydroxy-2-oxo-4-ureido-2,5-dihydro-1H-imidazole-5-carboxylate (R06601, EC 3.5.2.17). Catalysed by 5-hydroxyisourate hydrolase: ASR50_28395.
(4) 5-Hydroxy-2-oxo-4-ureido-2,5-dihydro-1H-imidazole-5-carboxylate => (S)-Allantoin. 5-Hydroxy-2-oxo-4-ureido-2,5-dihydro-1H-imidazole-5-carboxylate <=> (S)-Allantoin + CO2 (R06604, EC 4.1.1.97). Catalysed by 2-oxo-4-hydroxy-4-carboxy-5-ureidoimidazoline decarboxylase: ASR50_22275, ASR50_28390.
(5) (S)-Allantoin <=> Allantoate. (S)-Allantoin + H2O <=> Allantoate (R02425, EC 3.5.2.5). Catalysed by allantoinase: ASR50_28640.
(6) Allantoate <=> Urea. Allantoate + H2O <=> (S)-Ureidoglycolate + Urea (R02422, EC 3.5.3.4). Catalysed by allantoicase: ASR50_28645.

Adenine ribonucleotide degradation, AMP => Urate (module M00958, complete in this genome):
(1) AMP => IMP. Reaction R00181. No gene is listed for this step.
(2) IMP => Inosine. IMP + H2O <=> Inosine + Orthophosphate (R01126, EC 3.1.3.5). Catalysed by 5'-nucleotidase: ASR50_18025; 5'-nucleotidase: ASR50_13805.
(3) From the substrate of step 1: AMP => Adenosine. AMP + H2O <=> Adenosine + Orthophosphate (R00183, EC 3.1.3.5). Catalysed by 5'-nucleotidase: ASR50_18025; 5'-nucleotidase: ASR50_13805.
(4) Adenosine => Inosine. Adenosine + H2O <=> Inosine + Ammonia (R01560, EC 3.5.4.4). Catalysed by adenosine deaminase: ASR50_04525, ASR50_21235, ASR50_22465; purine-nucleoside/S-methyl-5'-thioadenosine phosphorylase / adenosine deaminase: ASR50_10155.
(5) Inosine <=> Hypoxanthine. Inosine + Orthophosphate <=> Hypoxanthine + alpha-D-Ribose 1-phosphate (R01863, EC 2.4.2.1). Catalysed by purine-nucleoside phosphorylase: ASR50_22540; purine-nucleoside/S-methyl-5'-thioadenosine phosphorylase / adenosine deaminase: ASR50_10155.
(6) Hypoxanthine => Xanthine. Hypoxanthine + NAD+ + H2O <=> Xanthine + NADH + H+ (R01768, EC 1.17.1.4). Catalysed by xanthine dehydrogenase YagR molybdenum-binding subunit: ASR50_32120; xanthine dehydrogenase YagS FAD-binding subunit: ASR50_32115; xanthine dehydrogenase YagT iron-sulfur-binding subunit: ASR50_32110.
(7) Xanthine => Urate. Reaction R02103 (ASR50_32120, ASR50_32115, ASR50_32110), as in step 1 of module M00546.

Guanine ribonucleotide biosynthesis, IMP => GDP,GTP (module M00050, complete in this genome):
(1) IMP => Xanthosine 5'-phosphate. IMP + NAD+ + H2O <=> Xanthosine 5'-phosphate + NADH + H+ (R01130, EC 1.1.1.205). Catalysed by IMP dehydrogenase: ASR50_21810, ASR50_21815.
(2) Xanthosine 5'-phosphate => GMP. ATP + Xanthosine 5'-phosphate + Ammonia <=> AMP + Diphosphate + GMP (R01230, EC 6.3.5.2). Catalysed by GMP synthase (glutamine-hydrolysing): guaA (ASR50_21875). Alternatively: ATP + Xanthosine 5'-phosphate + L-Glutamine + H2O <=> AMP + Diphosphate + GMP + L-Glutamate (R01231, EC 6.3.5.2). Catalysed by GMP synthase (glutamine-hydrolysing): guaA.
(3) GMP <=> GDP. ATP + GMP <=> ADP + GDP (R00332, EC 2.7.4.8). Catalysed by guanylate kinase: ASR50_06980.
(4) GDP <=> GTP. ATP + GDP <=> ADP + GTP (R00330, EC 2.7.4.6). Catalysed by nucleoside-diphosphate kinase: ASR50_12605.

Adenine ribonucleotide biosynthesis, IMP => ADP,ATP (module M00049, complete in this genome):
(1) IMP => N6-(1,2-Dicarboxyethyl)-AMP. GTP + IMP + L-Aspartate <=> GDP + Orthophosphate + N6-(1,2-Dicarboxyethyl)-AMP (R01135, EC 6.3.4.4). Catalysed by adenylosuccinate synthase: ASR50_15435.
(2) N6-(1,2-Dicarboxyethyl)-AMP => AMP. N6-(1,2-Dicarboxyethyl)-AMP <=> Fumarate + AMP (R01083, EC 4.3.2.2). Catalysed by adenylosuccinate lyase: ASR50_06080.
(3) AMP <=> ADP. ATP + AMP <=> 2 ADP (R00127, EC 2.7.4.3). Catalysed by adenylate kinase: ASR50_21540.
(4) ADP <=> ATP. ATP + NDP <=> ADP + Nucleoside triphosphate (R00331, EC 2.7.4.6). Catalysed by nucleoside-diphosphate kinase: ASR50_12605.

Deoxyribonucleotide biosynthesis, ADP/GDP/CDP/UDP => dATP/dGTP/dCTP/dUTP (module M00053, complete in this genome):
(1) ADP => dADP. dADP + Thioredoxin disulfide + H2O <=> Thioredoxin + ADP (R02017, EC 1.17.4.1). Catalysed by ribonucleoside-diphosphate reductase alpha chain: ASR50_23845, ASR50_26240; ribonucleoside-diphosphate reductase beta chain: ASR50_23840.
(2) dADP <=> dATP. ATP + dADP <=> ADP + dATP (R01137, EC 2.7.4.6). Catalysed by nucleoside-diphosphate kinase: ASR50_12605.
(3) New starting compound: GDP => dGDP. dGDP + Thioredoxin disulfide + H2O <=> GDP + Thioredoxin (R02019, EC 1.17.4.1). Catalysed by ribonucleoside-diphosphate reductase alpha chain: ASR50_23845, ASR50_26240; ribonucleoside-diphosphate reductase beta chain: ASR50_23840.
(4) dGDP <=> dGTP. ATP + dGDP <=> ADP + dGTP (R01857, EC 2.7.4.6). Catalysed by nucleoside-diphosphate kinase: ASR50_12605.
(5) New starting compound: CDP => dCDP. dCDP + Thioredoxin disulfide + H2O <=> Thioredoxin + CDP (R02024, EC 1.17.4.1). Catalysed by ribonucleoside-diphosphate reductase alpha chain: ASR50_23845, ASR50_26240; ribonucleoside-diphosphate reductase beta chain: ASR50_23840.
(6) dCDP => dCTP. ATP + dCDP <=> ADP + dCTP (R02326, EC 2.7.4.6). Catalysed by nucleoside-diphosphate kinase: ASR50_12605.
(7) New starting compound: UDP => dUDP. dUDP + Thioredoxin disulfide + H2O <=> Thioredoxin + UDP (R02018, EC 1.17.4.1). Catalysed by ribonucleoside-diphosphate reductase alpha chain: ASR50_23845, ASR50_26240; ribonucleoside-diphosphate reductase beta chain: ASR50_23840.
(8) dUDP => dUTP. ATP + dUDP <=> ADP + dUTP (R02331, EC 2.7.4.6). Catalysed by nucleoside-diphosphate kinase: ASR50_12605.

Guanine ribonucleotide degradation, GMP => Urate (module M00959, partly present):
(1) GMP => Guanosine. GMP + H2O <=> Guanosine + Orthophosphate (R01227, EC 3.1.3.5). Catalysed by 5'-nucleotidase: ASR50_18025; 5'-nucleotidase: ASR50_13805.
(2) Guanosine <=> Guanine. Guanosine + Orthophosphate <=> Guanine + alpha-D-Ribose 1-phosphate (R02147, EC 2.4.2.1). Catalysed by purine-nucleoside phosphorylase: ASR50_22540; purine-nucleoside/S-methyl-5'-thioadenosine phosphorylase / adenosine deaminase: ASR50_10155.
(3) Guanine => Xanthine. Reaction R01676. No gene is listed for this step.
(4) Xanthine => Urate. Reaction R02103 (ASR50_32120, ASR50_32115, ASR50_32110), as in step 1 of module M00546.

Further reactions:
- D-Ribose 5-phosphate => 5-Phospho-alpha-D-ribose 1-diphosphate. ATP + D-Ribose 5-phosphate <=> AMP + 5-Phospho-alpha-D-ribose 1-diphosphate (R01049, EC 2.7.6.1). Catalysed by ribose-phosphate pyrophosphokinase: ASR50_19655.
- 1-(5'-Phosphoribosyl)-5-amino-4-imidazolecarboxamide <=> 5-Amino-4-imidazolecarboxyamide. 1-(5'-Phosphoribosyl)-5-amino-4-imidazolecarboxamide + Diphosphate <=> 5-Amino-4-imidazolecarboxyamide + 5-Phospho-alpha-D-ribose 1-diphosphate (R04378, EC 2.4.2.7). Catalysed by adenine phosphoribosyltransferase: ASR50_07145.
- Hypoxanthine => IMP. IMP + Diphosphate <=> Hypoxanthine + 5-Phospho-alpha-D-ribose 1-diphosphate (R01132, EC 2.4.2.8). Catalysed by hypoxanthine phosphoribosyltransferase: ASR50_14890.
- Adenine <=> Deoxyadenosine. Deoxyadenosine + Orthophosphate <=> Adenine + 2-Deoxy-D-ribose 1-phosphate (R02557, EC 2.4.2.1). Catalysed by purine-nucleoside phosphorylase: ASR50_22540.
- dAMP <=> dADP. ATP + dAMP <=> ADP + dADP (R01547, EC 2.7.4.3). Catalysed by adenylate kinase: ASR50_21540.
- dAMP <=> Deoxyadenosine. dAMP + H2O <=> Deoxyadenosine + Orthophosphate (R02088, EC 3.1.3.5). Catalysed by 5'-nucleotidase: ASR50_18025; 5'-nucleotidase: ASR50_13805.
- Deoxyadenosine => Deoxyinosine. Deoxyadenosine + H2O <=> Deoxyinosine + Ammonia (R02556, EC 3.5.4.4). Catalysed by adenosine deaminase: ASR50_04525, ASR50_21235, ASR50_22465.
- Deoxyinosine <=> Hypoxanthine. Deoxyinosine + Orthophosphate <=> Hypoxanthine + 2-Deoxy-D-ribose 1-phosphate (R02748, EC 2.4.2.1). Catalysed by purine-nucleoside phosphorylase: ASR50_22540.
- AMP <=> Adenine. AMP + Diphosphate <=> Adenine + 5-Phospho-alpha-D-ribose 1-diphosphate (R00190, EC 2.4.2.7). Catalysed by adenine phosphoribosyltransferase: ASR50_07145.
- Adenosine <=> AMP. ATP + Adenosine <=> ADP + AMP (R00185, EC 2.7.1.20). Catalysed by adenosine kinase: ASR50_10520.
- Adenosine <=> Adenine. Adenosine + Orthophosphate <=> Adenine + alpha-D-Ribose 1-phosphate (R01561, EC 2.4.2.1). Catalysed by purine-nucleoside phosphorylase: ASR50_22540; purine-nucleoside/S-methyl-5'-thioadenosine phosphorylase / adenosine deaminase: ASR50_10155.
- Xanthine => Xanthosine 5'-phosphate. Xanthosine 5'-phosphate + Diphosphate <=> Xanthine + 5-Phospho-alpha-D-ribose 1-diphosphate (R02142, EC 2.4.2.8). Catalysed by hypoxanthine phosphoribosyltransferase: ASR50_14890.
- Xanthosine 5'-phosphate => Xanthosine. Xanthosine 5'-phosphate + H2O <=> Xanthosine + Orthophosphate (R02719, EC 3.1.3.5). Catalysed by 5'-nucleotidase: ASR50_18025; 5'-nucleotidase: ASR50_13805.
- Xanthosine <=> Xanthine. Xanthosine + Orthophosphate <=> Xanthine + alpha-D-Ribose 1-phosphate (R02297, EC 2.4.2.1). Catalysed by purine-nucleoside phosphorylase: ASR50_22540.
- Urea => HCO3- + Ammonia. Urea + 2 H2O <=> HCO3- + 2 Ammonia (R13420, EC 3.5.1.5). Catalysed by urease subunit alpha: ureC (ASR50_05965), ASR50_25030; urease subunit beta: ASR50_05970; urease subunit gamma: ureA (ASR50_05975); urease subunit gamma/beta: ASR50_25025.
- ADP => P1,P4-Bis(5'-adenosyl)tetraphosphate. ADP + ATP <=> Orthophosphate + P1,P4-Bis(5'-adenosyl)tetraphosphate (R00126, EC 2.7.7.53). Catalysed by ATP adenylyltransferase: ASR50_07225.
- ATP => 3',5'-Cyclic AMP. ATP <=> 3',5'-Cyclic AMP + Diphosphate (R00089, EC 4.6.1.1). Catalysed by adenylate cyclase: ASR50_22590.
- GMP => IMP. IMP + Ammonia + NADP+ <=> GMP + NADPH + H+ (R01134, EC 1.7.1.7). Catalysed by GMP reductase: ASR50_06920.
- Guanine => GMP. GMP + Diphosphate <=> Guanine + 5-Phospho-alpha-D-ribose 1-diphosphate (R01229, EC 2.4.2.8). Catalysed by hypoxanthine phosphoribosyltransferase: ASR50_14890.
- dGTP => dGMP. dGTP + H2O <=> dGMP + Diphosphate (R01855, EC 3.6.1.-). Catalysed by XTP/dITP diphosphohydrolase: ASR50_14040.
- dGMP <=> Deoxyguanosine. dGMP + H2O <=> Deoxyguanosine + Orthophosphate (R01968, EC 3.1.3.5). Catalysed by 5'-nucleotidase: ASR50_18025; 5'-nucleotidase: ASR50_13805.
- dGMP <=> dGDP. ATP + dGMP <=> ADP + dGDP (R02090, EC 2.7.4.8). Catalysed by guanylate kinase: ASR50_06980.
- N6-Succino-2-amino-2'-deoxyadenylate => dZMP. N6-Succino-2-amino-2'-deoxyadenylate <=> dZMP + Fumarate (R12851, EC 4.3.2.2). Catalysed by adenylosuccinate lyase: ASR50_06080.
- dZMP => dZDP. dZMP + ATP <=> dZDP + ADP (R12852, EC 2.7.4.8). Catalysed by guanylate kinase: ASR50_06980.
- dZDP => dZTP. dZDP + ATP <=> dZTP + ADP (R12853, EC 2.7.4.6). Catalysed by nucleoside-diphosphate kinase: ASR50_12605.
- Deoxyguanosine <=> Guanine. Deoxyguanosine + Orthophosphate <=> Guanine + 2-Deoxy-D-ribose 1-phosphate (R01969, EC 2.4.2.1). Catalysed by purine-nucleoside phosphorylase: ASR50_22540.
- dGTP => Deoxyguanosine. dGTP + H2O <=> Deoxyguanosine + Triphosphate (R01856, EC 3.1.5.1). Catalysed by dGTPase: ASR50_11950.
- GTP => Guanosine 3'-diphosphate 5'-triphosphate. ATP + GTP <=> AMP + Guanosine 3'-diphosphate 5'-triphosphate (R00429, EC 2.7.6.5). Catalysed by GTP diphosphokinase / guanosine-3',5'-bis(diphosphate) 3'-diphosphatase: ASR50_07140, ASR50_26200.
- Guanosine 3'-diphosphate 5'-triphosphate <=> Guanosine 3',5'-bis(diphosphate). Guanosine 3'-diphosphate 5'-triphosphate + H2O <=> Guanosine 3',5'-bis(diphosphate) + Orthophosphate (R03409, EC 3.6.1.11, 3.6.1.40). Catalysed by exopolyphosphatase / guanosine-5'-triphosphate,3'-diphosphate pyrophosphatase: ASR50_14660, ASR50_19805, ASR50_32485.
- Guanosine 3',5'-bis(diphosphate) <=> GDP. Guanosine 3',5'-bis(diphosphate) + H2O <=> GDP + Diphosphate (R00336, EC 3.1.7.2). Catalysed by GTP diphosphokinase / guanosine-3',5'-bis(diphosphate) 3'-diphosphatase: ASR50_07140, ASR50_26200.
- GTP => 3',5'-Cyclic GMP. GTP <=> 3',5'-Cyclic GMP + Diphosphate (R00434, EC 4.6.1.1). Catalysed by adenylate cyclase: ASR50_22590.
- IDP <=> ITP. ATP + IDP <=> ADP + ITP (R00722, EC 2.7.4.6). Catalysed by nucleoside-diphosphate kinase: ASR50_12605.
- ITP => IMP. ITP + H2O <=> IMP + Diphosphate (R00720, EC 3.6.1.66). Catalysed by XTP/dITP diphosphohydrolase: ASR50_14040.
- alpha-D-Ribose 1-phosphate <=> D-Ribose 5-phosphate (R01057, EC 5.4.2.2). Catalysed by phosphoglucomutase: ASR50_03785.
- XTP => Xanthosine 5'-phosphate. XTP + H2O <=> Xanthosine 5'-phosphate + Diphosphate (R02720, EC 3.6.1.66). Catalysed by XTP/dITP diphosphohydrolase: ASR50_14040.
- dIDP <=> dITP. ATP + dIDP <=> ADP + dITP (R03530, EC 2.7.4.6). Catalysed by nucleoside-diphosphate kinase: ASR50_12605.
- dITP => 2'-Deoxyinosine 5'-phosphate. dITP + H2O <=> 2'-Deoxyinosine 5'-phosphate + Diphosphate (R03531, EC 3.6.1.66). Catalysed by XTP/dITP diphosphohydrolase: ASR50_14040.
- 2',3'-Cyclic AMP => 3'-AMP. 2',3'-Cyclic AMP + H2O <=> 3'-AMP (R03537, EC 3.1.4.16). Catalysed by 2',3'-cyclic-nucleotide 2'-phosphodiesterase / 3'-nucleotidase: ASR50_09845.
- 3'-AMP => Adenosine. 3'-AMP + H2O <=> Adenosine + Orthophosphate (R01562, EC 3.1.3.6). Catalysed by 2',3'-cyclic-nucleotide 2'-phosphodiesterase / 3'-nucleotidase: ASR50_09845.
- 2',3'-Cyclic GMP => Guanosine 3'-phosphate. 2',3'-Cyclic GMP + H2O <=> Guanosine 3'-phosphate (R05135, EC 3.1.4.16). Catalysed by 2',3'-cyclic-nucleotide 2'-phosphodiesterase / 3'-nucleotidase: ASR50_09845.
- Guanosine 3'-phosphate => Guanosine. Guanosine 3'-phosphate + H2O <=> Guanosine + Orthophosphate (R02148, EC 3.1.3.6). Catalysed by 2',3'-cyclic-nucleotide 2'-phosphodiesterase / 3'-nucleotidase: ASR50_09845.
- Sulfate => Adenylyl sulfate. ATP + Sulfate <=> Diphosphate + Adenylyl sulfate (R00529, EC 2.7.7.4). Catalysed by sulfate adenylyltransferase subunit 1: ASR50_27845; sulfate adenylyltransferase subunit 2: ASR50_27850.
- Adenylyl sulfate => 3'-Phosphoadenylyl sulfate. ATP + Adenylyl sulfate <=> ADP + 3'-Phosphoadenylyl sulfate (R00509, EC 2.7.1.25). Catalysed by adenylylsulfate kinase: ASR50_27855.
- Adenylyl sulfate => P1,P4-Bis(5'-adenosyl)tetraphosphate. Adenylyl sulfate + ATP <=> Sulfate + P1,P4-Bis(5'-adenosyl)tetraphosphate (R01618, EC 2.7.7.53). Catalysed by ATP adenylyltransferase: ASR50_07225.

Compounds on the reference map, across all species:
ATP; ADP; CO2; Ammonia; AMP; GDP; Glycine; DNA; GTP; RNA; Glyoxylate; 3'-Phosphoadenylyl sulfate; Adenosine 3',5'-bisphosphate; Sulfate; L-Glutamine; ITP; Urea; IDP; D-Ribose 5-phosphate; 5-Phospho-alpha-D-ribose 1-diphosphate; IMP; dATP; GMP; Adenine; Carbamoyl phosphate; dADP; Oxalate; Adenosine; Adenylyl sulfate; Guanine; Hypoxanthine; dGTP; HCO3-; Inosine; ADP-ribose; Deoxyguanosine; dAMP; dGDP; dGMP; Urate; Xanthine; Guanosine; Allantoate; Deoxyadenosine; 3',5'-Cyclic AMP; (S)-Ureidoglycolate; alpha-D-Ribose 1-phosphate; Xanthosine 5'-phosphate; XTP; Oxalureate; 3',5'-Cyclic GMP; Guanosine 3',5'-bis(diphosphate); P1,P4-Bis(5'-adenosyl)tetraphosphate; P1,P4-Bis(5'-guanosyl) tetraphosphate; dIDP; dITP; 3'-AMP; Oxamate; Xanthosine; (S)-Ureidoglycine; (R)(-)-Allantoin; (S)-Allantoin; 2',3'-Cyclic AMP; N-Formiminoglycine; 5-Phosphoribosylamine; Aminoimidazole ribotide; Adenosine tetraphosphate; Inosine 5'-tetraphosphate; N6-(1,2-Dicarboxyethyl)-AMP; 5'-Phosphoribosylglycinamide; 5-Amino-4-imidazolecarboxyamide; 5'-Phosphoribosyl-N-formylglycinamide; P1,P4-Bis(5'-xanthosyl) tetraphosphate; Guanosine 3'-diphosphate 5'-triphosphate; 2-(Formamido)-N1-(5'-phosphoribosyl)acetamidine; 1-(5'-Phosphoribosyl)-5-amino-4-imidazolecarboxamide; 1-(5'-Phosphoribosyl)-5-formamido-4-imidazolecarboxamide; 1-(5-Phospho-D-ribosyl)-5-amino-4-imidazolecarboxylate; 1-(5'-Phosphoribosyl)-5-amino-4-(N-succinocarboxamide)-imidazole; 5-Aminoimidazole; Deoxyinosine; Urate-3-ribonucleoside; 5-Ureido-4-imidazole carboxylate; 5-Amino-4-imidazole carboxylate; Acetyl adenylate; Guanosine 3'-phosphate; 2',3'-Cyclic GMP; Imidazolone; 2'-Deoxyinosine 5'-phosphate; P1,P3-Bis(5'-adenosyl) triphosphate; 5'-Benzoylphosphoadenosine; 5'-Butyrylphosphoinosine; 5-Hydroxyisourate; 5-Hydroxy-2-oxo-4-ureido-2,5-dihydro-1H-imidazole-5-carboxylate; 5-Carboxyamino-1-(5-phospho-D-ribosyl)imidazole; N6-Succino-2-amino-2'-deoxyadenylate; dZMP; dZDP; dZTP; 8-Hydroxyadenine; 2,8-Dihydroxyadenine

Modules complete in this genome:
- De novo purine biosynthesis, PRPP + glutamine => IMP (M00048)
- Adenine ribonucleotide biosynthesis, IMP => ADP,ATP (M00049)
- Guanine ribonucleotide biosynthesis, IMP => GDP,GTP (M00050)
- Deoxyribonucleotide biosynthesis, ADP/GDP/CDP/UDP => dATP/dGTP/dCTP/dUTP (M00053)
- PRPP biosynthesis, ribose-5P => PRPP (M00005)
- Purine degradation, xanthine => urea (M00546)
- Adenine ribonucleotide degradation, AMP => Urate (M00958)

Related pathways:
- Pentose phosphate pathway; Arginine biosynthesis; Alanine, aspartate and glutamate metabolism; Glycine, serine and threonine metabolism; Histidine metabolism; Glyoxylate and dicarboxylate metabolism; Thiamine metabolism; Riboflavin metabolism; Folate biosynthesis
